# Metabolic pathways - Parasedimentitalea marina (part 7 of 9)
KEGG pathway sedi01100
Organism: Parasedimentitalea marina (Prokaryotes > Bacteria > Alphaproteobacteria > Parasedimentitalea)
Projected from a reference pathway through KEGG orthologs, so not all of it need apply to this organism.

Further reactions:
  Glyoxylate <=> Glycolate. Glycolate + NAD+ <=> Glyoxylate + NADH + H+ (R00717, EC 1.1.1.26). Catalysed by glyoxylate reductase: EBB79_17420.
  2-Oxoglutarate <=> Succinyl-CoA. 2-Oxoglutarate + CoA + NAD+ <=> Succinyl-CoA + CO2 + NADH + H+ (R08549, EC 1.2.1.105). Catalysed by 2-oxoglutarate dehydrogenase E1 component: EBB79_02205; dihydrolipoyl dehydrogenase: lpdA; 2-oxoglutarate dehydrogenase E2 component (dihydrolipoamide succinyltransferase): odhB.
  D-Glutamate <=> D-Glutamine. D-Glutamine + H2O <=> D-Glutamate + Ammonia (R01579, EC 3.5.1.2). Catalysed by phosphoribosylformylglycinamidine synthase subunit PurQ / glutaminase: purQ.
  L-Glutamine <=> D-Glutamine (R00579, EC 5.1.1.10). Catalysed by amino-acid racemase: alr.
  (3S)-Citramalyl-CoA <=> (S)-2-Methylmalate. Succinyl-CoA + (S)-2-Methylmalate <=> Succinate + (3S)-Citramalyl-CoA (R03154, EC 2.8.3.22). Catalysed by itaconate CoA-transferase: EBB79_09215.
  Long-chain acyl-[acyl-carrier protein] <=> 5'-Methylthioadenosine. Acyl-[acyl-carrier protein] + S-Adenosyl-L-methionine <=> Acyl-carrier protein + 5'-Methylthioadenosine + N-Acyl-L-homoserine lactone (R08940, EC 2.3.1.184). Catalysed by acyl homoserine lactone synthase: EBB79_02345.
  Succinate semialdehyde <=> 2,4-Dihydroxyhept-2-enedioate. Succinate semialdehyde + Pyruvate <=> 2,4-Dihydroxyhept-2-enedioate (R01647, EC 4.1.2.52). Catalysed by 4-hydroxy-2-oxoheptanedioate aldolase: EBB79_00430, EBB79_14345, EBB79_16505.
  2-Methylpropanoyl-CoA <=> 2-Methylprop-2-enoyl-CoA. 2-Methylpropanoyl-CoA + Acceptor <=> 2-Methylprop-2-enoyl-CoA + Reduced acceptor (R02661, EC 1.3.8.7). Catalysed by acyl-CoA dehydrogenase: EBB79_07445, EBB79_09210, EBB79_11285, EBB79_15920, EBB79_22440.
  2-Methylprop-2-enoyl-CoA <=> (S)-3-Hydroxyisobutyryl-CoA. 2-Methylprop-2-enoyl-CoA + H2O <=> (S)-3-Hydroxyisobutyryl-CoA (R04224, EC 4.2.1.17). Catalysed by 3-hydroxyacyl-CoA dehydrogenase / enoyl-CoA hydratase / 3-hydroxybutyryl-CoA epimerase: EBB79_07425.
  (S)-3-Hydroxyisobutyrate <=> (S)-Methylmalonate semialdehyde. (S)-3-Hydroxyisobutyrate + NAD+ <=> (S)-Methylmalonate semialdehyde + NADH + H+ (R05066, EC 1.1.1.31). Catalysed by 3-hydroxyisobutyrate dehydrogenase: EBB79_11205, mmsB (EBB79_12010), EBB79_14780, EBB79_23165.
  (S)-Methylmalonate semialdehyde <=> Propanoyl-CoA. (S)-Methylmalonate semialdehyde + CoA + NAD+ <=> Propanoyl-CoA + CO2 + NADH + H+ (R00935, EC 1.2.1.27). Catalysed by malonate-semialdehyde dehydrogenase (acetylating) / methylmalonate-semialdehyde dehydrogenase: EBB79_15310.
  (S)-Methylmalonate semialdehyde <=> Methylmalonate. (S)-Methylmalonate semialdehyde + NAD+ + H2O <=> Methylmalonate + NADH + H+ (R03869, EC 1.2.1.3). Catalysed by aldehyde dehydrogenase (NAD+): EBB79_00065, EBB79_11210, EBB79_19250, EBB79_19385.
  D-Phenylalanine <=> Phenylpyruvate. D-Phenylalanine + H2O + Quinone <=> Phenylpyruvate + Ammonia + Hydroquinone (R01374, EC 1.4.5.1). Catalysed by D-amino-acid dehydrogenase: EBB79_23970.
  D-Phenylalanine <=> Phenylpyruvate. D-Phenylalanine + 2-Oxoglutarate <=> Phenylpyruvate + D-Glutamate (R01582, EC 2.6.1.21). Catalysed by D-alanine transaminase: EBB79_18435.
  2-Phenylacetamide <=> Phenylacetic acid. 2-Phenylacetamide + H2O <=> Phenylacetic acid + Ammonia (R02540, EC 3.5.1.4). Catalysed by amidase: EBB79_13355.
  3-Fumarylpyruvate <=> Fumarate + Pyruvate. 3-Fumarylpyruvate + H2O <=> Fumarate + Pyruvate (R01085, EC 3.7.1.20). Catalysed by fumarylpyruvate hydrolase: EBB79_21210.
  L-Phenylalanine <=> 2-Phenylacetamide. L-Phenylalanine + Oxygen <=> 2-Phenylacetamide + CO2 (R00698, EC 1.11.1.21). Catalysed by catalase-peroxidase: katG (EBB79_14550).
  L-Phenylalanine <=> Phenethylamine. L-Phenylalanine <=> Phenethylamine + CO2 (R00699, EC 4.1.1.28). Catalysed by aromatic-L-amino-acid/L-tryptophan decarboxylase: EBB79_00445, EBB79_13735.
  4-Hydroxyphenylacetate <=> 3,4-Dihydroxyphenylacetate. 4-Hydroxyphenylacetate + Oxygen + NADH + H+ <=> 3,4-Dihydroxyphenylacetate + NAD+ + H2O (R02698, EC 1.14.14.9). Catalysed by 4-hydroxyphenylacetate 3-monooxygenase: EBB79_22945.
  4-Coumaryl alcohol <=> p-Hydroxyphenyl lignin (R04007, EC 1.11.1.21). Catalysed by catalase-peroxidase: katG.
  Coniferyl alcohol <=> Guaiacyl lignin (R02596, EC 1.11.1.21). Catalysed by catalase-peroxidase: katG.
  Sinapyl alcohol <=> Syringyl lignin (R03919, EC 1.11.1.21). Catalysed by catalase-peroxidase: katG.
  Itaconate <=> Itaconyl-CoA. ATP + Itaconate + CoA <=> ADP + Orthophosphate + Itaconyl-CoA (R02404, EC 6.2.1.5). Catalysed by succinyl-CoA synthetase alpha subunit: sucD; succinyl-CoA synthetase beta subunit: EBB79_02230.
  Itaconate <=> Itaconyl-CoA. Succinyl-CoA + Itaconate <=> Succinate + Itaconyl-CoA (R02407, EC 2.8.3.-). Catalysed by itaconate CoA-transferase: EBB79_09215.
  2-Deoxy-5-keto-D-gluconic acid 6-phosphate <=> 2-Deoxy-5-keto-D-gluconic acid. 2-Deoxy-5-keto-D-gluconic acid + ATP <=> 2-Deoxy-5-keto-D-gluconic acid 6-phosphate + ADP (R05661, EC 2.7.1.92). Catalysed by 5-dehydro-2-deoxygluconokinase: iolC (EBB79_05105).
  GTP <=> Guanosine 3'-diphosphate 5'-triphosphate. ATP + GTP <=> AMP + Guanosine 3'-diphosphate 5'-triphosphate (R00429, EC 2.7.6.5). Catalysed by GTP diphosphokinase / guanosine-3',5'-bis(diphosphate) 3'-diphosphatase: EBB79_01055.
  Guanosine 3'-diphosphate 5'-triphosphate <=> Guanosine 3',5'-bis(diphosphate). Guanosine 3'-diphosphate 5'-triphosphate + H2O <=> Guanosine 3',5'-bis(diphosphate) + Orthophosphate (R03409, EC 3.6.1.11, 3.6.1.40). Catalysed by exopolyphosphatase / guanosine-5'-triphosphate,3'-diphosphate pyrophosphatase: EBB79_10720, EBB79_13795.
  Guanosine 3',5'-bis(diphosphate) <=> GDP. Guanosine 3',5'-bis(diphosphate) + H2O <=> GDP + Diphosphate (R00336, EC 3.1.7.2). Catalysed by GTP diphosphokinase / guanosine-3',5'-bis(diphosphate) 3'-diphosphatase: EBB79_01055.
  GDP <=> GTP. GTP + Pyruvate <=> GDP + Phosphoenolpyruvate (R00430, EC 2.7.1.40). Catalysed by pyruvate kinase: pyk.
  GTP <=> 3',5'-Cyclic GMP. GTP <=> 3',5'-Cyclic GMP + Diphosphate (R00434, EC 4.6.1.1). Catalysed by adenylate cyclase: EBB79_00765, EBB79_02825, EBB79_12835, EBB79_12955, EBB79_14615, EBB79_16100, EBB79_17460, EBB79_19210, EBB79_24325, EBB79_24355.
  Guanine <=> GMP. GMP + Diphosphate <=> Guanine + 5-Phospho-alpha-D-ribose 1-diphosphate (R01229, EC 2.4.2.22, 2.4.2.8). Catalysed by hypoxanthine phosphoribosyltransferase: hpt (EBB79_10050); xanthine phosphoribosyltransferase: EBB79_09900.
  Xanthine <=> Xanthosine 5'-phosphate. Xanthosine 5'-phosphate + Diphosphate <=> Xanthine + 5-Phospho-alpha-D-ribose 1-diphosphate (R02142, EC 2.4.2.22, 2.4.2.8). Catalysed by hypoxanthine phosphoribosyltransferase: hpt; xanthine phosphoribosyltransferase: EBB79_09900.
  Xanthosine 5'-phosphate <=> Xanthosine. Xanthosine 5'-phosphate + H2O <=> Xanthosine + Orthophosphate (R02719, EC 3.1.3.5). Catalysed by 5'/3'-nucleotidase: surE; 5'-nucleotidase / UDP-sugar diphosphatase: EBB79_07500.
  Xanthosine <=> Xanthine. Xanthosine + Orthophosphate <=> Xanthine + alpha-D-Ribose 1-phosphate (R02297, EC 2.4.2.1). Catalysed by purine-nucleoside phosphorylase: deoD.
  dGTP <=> dGMP. dGTP + H2O <=> dGMP + Diphosphate (R01855, EC 3.6.1.-). Catalysed by XTP/dITP diphosphohydrolase: rdgB (EBB79_20645).
  dGTP <=> Deoxyguanosine. dGTP + H2O <=> Deoxyguanosine + Triphosphate (R01856, EC 3.1.5.1). Catalysed by dGTPase: EBB79_12565.
  Deoxyguanosine <=> dGMP. dGMP + H2O <=> Deoxyguanosine + Orthophosphate (R01968, EC 3.1.3.5, 3.1.3.89). Catalysed by 5'/3'-nucleotidase: surE; 5'-nucleotidase: EBB79_07235, EBB79_20810; 5'-nucleotidase / UDP-sugar diphosphatase: EBB79_07500.
  Deoxyguanosine <=> Guanine. Deoxyguanosine + Orthophosphate <=> Guanine + 2-Deoxy-D-ribose 1-phosphate (R01969, EC 2.4.2.1). Catalysed by purine-nucleoside phosphorylase: deoD.
  Dihydrofolate <=> Folate. Dihydrofolate + NAD+ <=> Folate + NADH + H+ (R02235, EC 1.5.1.3). Catalysed by dihydrofolate reductase: EBB79_13680.
  Folate <=> Tetrahydrofolate. Tetrahydrofolate + 2 NAD+ <=> Folate + 2 NADH + 2 H+ (R00937, EC 1.5.1.3). Catalysed by dihydrofolate reductase: EBB79_13680.
  Folinic acid <=> 5,10-Methenyltetrahydrofolate. ATP + Folinic acid + H+ <=> ADP + Orthophosphate + 5,10-Methenyltetrahydrofolate (R02301, EC 6.3.3.2). Catalysed by 5-formyltetrahydrofolate cyclo-ligase: EBB79_13990.
  Tetrahydrofolate <=> 10-Formyltetrahydrofolate. L-Methionyl-tRNA + 10-Formyltetrahydrofolate <=> Tetrahydrofolate + N-Formylmethionyl-tRNA (R03940, EC 2.1.2.9). Catalysed by methionyl-tRNA formyltransferase: EBB79_00995.
  Tetrahydrofolate <=> 5,10-Methenyltetrahydrofolate. 5'-Phosphoribosylglycinamide + 5,10-Methenyltetrahydrofolate + H2O <=> 5'-Phosphoribosyl-N-formylglycinamide + Tetrahydrofolate (R04326, EC 2.1.2.2). Catalysed by phosphoribosylglycinamide formyltransferase 1: EBB79_11745.
  Folate <=> Tetrahydrofolate. Tetrahydrofolate + 2 NADP+ <=> Folate + 2 NADPH + 2 H+ (R00940, EC 1.5.1.3). Catalysed by dihydrofolate reductase: EBB79_13680.
  Dihydrofolate <=> Folate. Dihydrofolate + NADP+ <=> Folate + NADPH + H+ (R02236, EC 1.5.1.3). Catalysed by dihydrofolate reductase: EBB79_13680.
  L-Methionine <=> Methanethiol. O-Acetyl-L-homoserine + Methanethiol <=> L-Methionine + Acetate (R00651, EC 2.5.1.49). Catalysed by O-acetylhomoserine (thiol)-lyase: EBB79_07145.
  Thiosulfate <=> Sulfite. Thiosulfate + Cyanide ion <=> Sulfite + Thiocyanate (R01931, EC 2.8.1.1). Catalysed by thiosulfate/3-mercaptopyruvate sulfurtransferase: EBB79_18810.
  AMP <=> Adenine. AMP + H2O <=> Adenine + D-Ribose 5-phosphate (R00182, EC 3.2.2.4). Catalysed by AMP nucleosidase: EBB79_20145.
  Adenosine <=> Adenine. Adenosine + Orthophosphate <=> Adenine + alpha-D-Ribose 1-phosphate (R01561, EC 2.4.2.1). Catalysed by purine-nucleoside phosphorylase: deoD; purine-nucleoside/S-methyl-5'-thioadenosine phosphorylase / adenosine deaminase: pgeF.
  AMP <=> Adenine. AMP + Diphosphate <=> Adenine + 5-Phospho-alpha-D-ribose 1-diphosphate (R00190, EC 2.4.2.7). Catalysed by adenine phosphoribosyltransferase: EBB79_04475.
  ATP <=> 3',5'-Cyclic AMP. ATP <=> 3',5'-Cyclic AMP + Diphosphate (R00089, EC 4.6.1.1). Catalysed by adenylate cyclase: EBB79_00765, EBB79_02825, EBB79_12835, EBB79_12955, EBB79_14615, EBB79_16100, EBB79_17460, EBB79_19210, EBB79_24325, EBB79_24355.
  3',5'-Cyclic AMP <=> AMP. 3',5'-Cyclic AMP + H2O <=> AMP (R00191, EC 3.1.4.53). Catalysed by 3',5'-cyclic-AMP phosphodiesterase: EBB79_06100, EBB79_12935, EBB79_14245.
  dATP <=> dADP. dATP + Pyruvate <=> dADP + Phosphoenolpyruvate (R01138, EC 2.7.1.40). Catalysed by pyruvate kinase: pyk.
  dADP <=> dAMP. ATP + dAMP <=> ADP + dADP (R01547, EC 2.7.4.3). Catalysed by adenylate kinase: EBB79_01425, EBB79_07820.
  dAMP <=> Deoxyadenosine. dAMP + H2O <=> Deoxyadenosine + Orthophosphate (R02088, EC 3.1.3.5, 3.1.3.89). Catalysed by 5'/3'-nucleotidase: surE; 5'-nucleotidase: EBB79_07235, EBB79_20810; 5'-nucleotidase / UDP-sugar diphosphatase: EBB79_07500.
  Deoxyadenosine <=> Deoxyinosine. Deoxyadenosine + H2O <=> Deoxyinosine + Ammonia (R02556, EC 3.5.4.4). Catalysed by adenosine deaminase: EBB79_07385.
  Deoxyadenosine <=> Adenine. Deoxyadenosine + Orthophosphate <=> Adenine + 2-Deoxy-D-ribose 1-phosphate (R02557, EC 2.4.2.1). Catalysed by purine-nucleoside phosphorylase: deoD.
  Sulfite <=> Sulfate. Sulfite + Quinone + H2O <=> Sulfate + Hydroquinone (R11487, EC 1.8.5.6). Catalysed by sulfite dehydrogenase (quinone) subunit SoeA: EBB79_18565; sulfite dehydrogenase (quinone) subunit SoeB: EBB79_18570; sulfite dehydrogenase (quinone) subunit SoeC: EBB79_18575.
  L-Methionine <=> Methanethiol. L-Methionine + H2O <=> Methanethiol + Ammonia + 2-Oxobutanoate (R00654, EC 4.4.1.11). Catalysed by methionine-gamma-lyase: EBB79_11820.
  L-Methionine <=> L-Methionine S-oxide. L-Methionine + Thioredoxin disulfide + H2O <=> L-Methionine S-oxide + Thioredoxin (R02025, EC 1.8.4.14). Catalysed by L-methionine (R)-S-oxide reductase: EBB79_19450.
  Cob(I)yrinate a,c diamide <=> Adenosyl cobyrinate a,c diamide. Cob(I)yrinate a,c diamide + ATP <=> Adenosyl cobyrinate a,c diamide + Triphosphate (R05220, EC 2.5.1.17). Catalysed by cob(I)alamin adenosyltransferase: EBB79_01190; cob(I)alamin adenosyltransferase: cobO.
  1-(5'-Phosphoribosyl)-5-amino-4-imidazolecarboxamide <=> 5-Amino-4-imidazolecarboxyamide. 1-(5'-Phosphoribosyl)-5-amino-4-imidazolecarboxamide + Diphosphate <=> 5-Amino-4-imidazolecarboxyamide + 5-Phospho-alpha-D-ribose 1-diphosphate (R04378, EC 2.4.2.7). Catalysed by adenine phosphoribosyltransferase: EBB79_04475.
  Hypoxanthine <=> Adenine. Adenine + H2O <=> Hypoxanthine + Ammonia (R01244, EC 3.5.4.2). Catalysed by adenine deaminase: ade (EBB79_20140).
  Hypoxanthine <=> Deoxyinosine. Deoxyinosine + Orthophosphate <=> Hypoxanthine + 2-Deoxy-D-ribose 1-phosphate (R02748, EC 2.4.2.1). Catalysed by purine-nucleoside phosphorylase: deoD.
  IMP <=> Hypoxanthine. IMP + Diphosphate <=> Hypoxanthine + 5-Phospho-alpha-D-ribose 1-diphosphate (R01132, EC 2.4.2.8). Catalysed by hypoxanthine phosphoribosyltransferase: hpt.
  Dimethylallyl diphosphate <=> tRNA containing 6-isopentenyladenosine. Dimethylallyl diphosphate + tRNA adenine <=> Diphosphate + tRNA containing 6-isopentenyladenosine (R01122, EC 2.5.1.75). Catalysed by tRNA dimethylallyltransferase: miaA (EBB79_11005).
  3-Methyl-2-oxobutanoic acid <=> L-Valine. L-Valine + H2O + NAD+ <=> 3-Methyl-2-oxobutanoic acid + Ammonia + NADH + H+ (R01434, EC 1.4.1.9). Catalysed by leucine dehydrogenase: EBB79_07045.
  (S)-3-Methyl-2-oxopentanoic acid <=> L-Isoleucine. L-Isoleucine + NAD+ + H2O <=> (S)-3-Methyl-2-oxopentanoic acid + Ammonia + NADH + H+ (R02196, EC 1.4.1.9). Catalysed by leucine dehydrogenase: EBB79_07045.
  alpha-D-Glucose <=> D-Fructose (R00878, EC 5.3.1.5). Catalysed by xylose isomerase: xylA (EBB79_03895).
  D-Fructose 1-phosphate <=> Glycerone phosphate. D-Fructose 1-phosphate <=> Glycerone phosphate + D-Glyceraldehyde (R02568, EC 4.1.2.13). Catalysed by fructose-bisphosphate aldolase, class I: EBB79_15480.
  D-Mannose <=> D-Mannose 6-phosphate. Protein N(pi)-phospho-L-histidine + D-Mannose <=> Protein histidine + D-Mannose 6-phosphate (R02630, EC 2.7.1.191). Catalysed by mannose PTS system EIIA component: EBB79_01155.
  alpha-D-Glucose <=> beta-D-Glucose (R01602, EC 5.1.3.3). Catalysed by aldose 1-epimerase: EBB79_03900.
  beta-D-Glucose <=> beta-D-Glucose 6-phosphate. ATP + beta-D-Glucose <=> ADP + beta-D-Glucose 6-phosphate (R01600, EC 2.7.1.2). Catalysed by glucokinase: EBB79_16010.
  CTP <=> CMP. CTP + H2O <=> CMP + Diphosphate (R00515, EC 3.6.1.-). Catalysed by nucleoside triphosphate pyrophosphatase: maf (EBB79_02885), EBB79_20695.
  CMP <=> Cytidine. CMP + H2O <=> Cytidine + Orthophosphate (R00511, EC 3.1.3.5). Catalysed by 5'/3'-nucleotidase: surE; 5'-nucleotidase / UDP-sugar diphosphatase: EBB79_07500.
  Cytidine <=> Uridine. Cytidine + H2O <=> Uridine + Ammonia (R01878, EC 3.5.4.5). Catalysed by cytidine deaminase: EBB79_07370.
  Uracil <=> Cytosine. Cytosine + H2O <=> Uracil + Ammonia (R00974, EC 3.5.4.1). Catalysed by cytosine/creatinine deaminase: EBB79_05305.
  Uracil <=> Pseudouridine 5'-phosphate. Uracil + D-Ribose 5-phosphate <=> Pseudouridine 5'-phosphate + H2O (R01055, EC 4.2.1.70). Catalysed by pseudouridylate synthase: EBB79_10195.
  CDP <=> CMP. ATP + CMP <=> ADP + CDP (R00512, EC 2.7.4.25). Catalysed by CMP/dCMP kinase: EBB79_16925.
  dCTP <=> dUTP. dCTP + H2O <=> dUTP + Ammonia (R02325, EC 3.5.4.13). Catalysed by dCTP deaminase: EBB79_09385.
  dUDP <=> dUMP. ATP + dUMP <=> ADP + dUDP (R02098, EC 2.7.4.9). Catalysed by dTMP kinase: tmk.
  D-Lysine <=> 6-Amino-2-oxohexanoate. D-Lysine + 2-Oxo acid <=> 6-Amino-2-oxohexanoate + D-Amino acid (R02851, EC 2.6.1.21). Catalysed by D-alanine transaminase: EBB79_18435.
  L-Serine <=> D-Serine (R00589, EC 5.1.1.10). Catalysed by amino-acid racemase: alr.
  L-Serine <=> Dehydroalanine. L-Serine <=> Dehydroalanine + H2O (R00590, EC 4.3.1.17). Catalysed by L-serine dehydratase: EBB79_15425.
  L-Serine <=> 5,10-Methylenetetrahydromethanopterin. L-Serine + 5,6,7,8-Tetrahydromethanopterin <=> 5,10-Methylenetetrahydromethanopterin + Glycine + H2O (R09099, EC 2.1.2.1). Catalysed by glycine hydroxymethyltransferase: EBB79_13365.
  N-Acetyl-D-glucosamine <=> N-Acetyl-alpha-D-glucosamine 1-phosphate. N-Acetyl-D-glucosamine + ATP <=> N-Acetyl-alpha-D-glucosamine 1-phosphate + ADP (R08968, EC 2.7.1.162, 2.7.1.-). Catalysed by N-acetylmuramate 1-kinase: EBB79_20780.
  Chitobiose <=> N-Acetyl-D-glucosamine. Chitobiose + H2O <=> 2 N-Acetyl-D-glucosamine (R00022, EC 3.2.1.52). Catalysed by beta-N-acetylhexosaminidase: EBB79_12545.
  Uroporphyrinogen I <=> Coproporphyrinogen I. Uroporphyrinogen I <=> Coproporphyrinogen I + 4 CO2 (R04972, EC 4.1.1.37). Catalysed by uroporphyrinogen decarboxylase: EBB79_18070.
  Heme <=> Heme O. Heme + H2O + trans,trans-Farnesyl diphosphate <=> Heme O + Diphosphate (R07411, EC 2.5.1.141). Catalysed by heme o synthase: EBB79_04430.
  Heme O <=> Heme A. Heme O + H2O + 2 Acceptor <=> Heme A + 2 Reduced acceptor (R07412, EC 1.17.99.9). Catalysed by heme a synthase: EBB79_10225.
  L-Proline <=> Hydroxyproline. L-Proline + 2-Oxoglutarate + Oxygen <=> Hydroxyproline + Succinate + CO2 (R01252, EC 1.14.11.2). Catalysed by prolyl 4-hydroxylase: EBB79_11460.
  Hydroxyproline <=> L-1-Pyrroline-3-hydroxy-5-carboxylate. Hydroxyproline + NAD+ <=> L-1-Pyrroline-3-hydroxy-5-carboxylate + NADH + H+ (R03291, EC 1.5.1.2). Catalysed by pyrroline-5-carboxylate reductase: EBB79_15845, EBB79_19980.
  Hydroxyproline <=> L-1-Pyrroline-3-hydroxy-5-carboxylate. Hydroxyproline + NADP+ <=> L-1-Pyrroline-3-hydroxy-5-carboxylate + NADPH + H+ (R03293, EC 1.5.1.2). Catalysed by pyrroline-5-carboxylate reductase: EBB79_15845, EBB79_19980.
  alpha-D-Ribose 1-phosphate <=> D-Ribose 5-phosphate (R01057, EC 5.4.2.2, 5.4.2.7). Catalysed by phosphopentomutase: EBB79_07380; phosphomannomutase / phosphoglucomutase: EBB79_15720.
  UMP <=> UTP. UTP + H2O <=> UMP + Diphosphate (R00662, EC 3.6.1.-). Catalysed by nucleoside triphosphate pyrophosphatase: maf, EBB79_20695.
  UMP <=> Uridine. UMP + H2O <=> Uridine + Orthophosphate (R00963, EC 3.1.3.5). Catalysed by 5'/3'-nucleotidase: surE; 5'-nucleotidase / UDP-sugar diphosphatase: EBB79_07500.
  UMP <=> Uracil. UMP + Diphosphate <=> Uracil + 5-Phospho-alpha-D-ribose 1-diphosphate (R00966, EC 2.4.2.9). Catalysed by uracil phosphoribosyltransferase: EBB79_07390.
  Thiamin diphosphate <=> Thiamin monophosphate. Thiamin diphosphate + H2O <=> Thiamin monophosphate + Orthophosphate (R00615, EC 3.6.1.-). Catalysed by ribosome biogenesis GTPase / thiamine phosphate phosphatase: rsgA.
  Thiamin diphosphate <=> Thiamin triphosphate. Thiamin diphosphate + ADP <=> Thiamin triphosphate + AMP (R11319, EC 2.7.4.3). Catalysed by adenylate kinase: EBB79_01425, EBB79_07820.
  Inositol 1-phosphate <=> myo-Inositol. Inositol 1-phosphate + H2O <=> myo-Inositol + Orthophosphate (R01185, EC 3.1.3.25). Catalysed by myo-inositol-1(or 4)-monophosphatase: EBB79_13465, EBB79_14870, EBB79_19630, EBB79_23755.
  myo-Inositol <=> 2,4,6/3,5-Pentahydroxycyclohexanone. myo-Inositol + NAD+ <=> 2,4,6/3,5-Pentahydroxycyclohexanone + NADH + H+ (R01183, EC 1.1.1.18). Catalysed by myo-inositol 2-dehydrogenase / D-chiro-inositol 1-dehydrogenase: EBB79_11810.
  2,4,6/3,5-Pentahydroxycyclohexanone <=> 3D-3,5/4-Trihydroxycyclohexane-1,2-dione. 2,4,6/3,5-Pentahydroxycyclohexanone <=> 3D-3,5/4-Trihydroxycyclohexane-1,2-dione + H2O (R02782, EC 4.2.1.44). Catalysed by inosose dehydratase: EBB79_05085.
  3D-3,5/4-Trihydroxycyclohexane-1,2-dione <=> 5-Deoxy-D-glucuronate. 3D-3,5/4-Trihydroxycyclohexane-1,2-dione + H2O <=> 5-Deoxy-D-glucuronate (R08603, EC 3.7.1.22). Catalysed by 3D-(3,5/4)-trihydroxycyclohexane-1,2-dione acylhydrolase (decyclizing): iolD (EBB79_05095).
  5-Deoxy-D-glucuronate <=> 2-Deoxy-5-keto-D-gluconic acid (R08503, EC 5.3.1.30). Catalysed by 5-deoxy-glucuronate isomerase: EBB79_05110.
  Triacylated phosphatidyl-myo-inositol monomannoside <=> Triacylated phosphatidyl-myo-inositol dimannoside. GDP-D-mannose + Triacylated phosphatidyl-myo-inositol monomannoside <=> GDP + Triacylated phosphatidyl-myo-inositol dimannoside (R12041, EC 2.4.1.346). Catalysed by phosphatidyl-myo-inositol dimannoside synthase: EBB79_16625.
  Phosphatidyl-myo-inositol monomannoside <=> Phosphatidyl-myo-inositol dimannoside. GDP-D-mannose + Phosphatidyl-myo-inositol monomannoside <=> GDP + Phosphatidyl-myo-inositol dimannoside (R12040, EC 2.4.1.346). Catalysed by phosphatidyl-myo-inositol dimannoside synthase: EBB79_16625.
  3,4-Dihydroxybenzoate <=> 4-Carboxy-2-hydroxymuconate semialdehyde. 3,4-Dihydroxybenzoate + Oxygen <=> 4-Carboxy-2-hydroxymuconate semialdehyde (R01632, EC 1.13.11.8). Catalysed by protocatechuate 4,5-dioxygenase, alpha chain: EBB79_03595; protocatechuate 4,5-dioxygenase, beta chain: EBB79_03600, EBB79_22515.
  4-Hydroxybenzoate <=> 3,4-Dihydroxybenzoate. 4-Hydroxybenzoate + Oxygen + NADPH + H+ <=> 3,4-Dihydroxybenzoate + NADP+ + H2O (R01298, EC 1.14.13.2). Catalysed by p-hydroxybenzoate 3-monooxygenase: pobA (EBB79_03555).
  2-Polyprenyl-6-methoxyphenol <=> 2-Polyprenyl-6-methoxy-1,4-benzoquinone. 2-Polyprenyl-6-methoxyphenol + Oxygen <=> 2-Polyprenyl-6-methoxy-1,4-benzoquinone + H2O (R08773, EC 1.14.13.-). Catalysed by 2-octaprenyl-6-methoxyphenol hydroxylase: EBB79_04630, EBB79_19515.
  2-Polyprenyl-6-methoxy-1,4-benzoquinone <=> 2-Polyprenyl-3-methyl-6-methoxy-1,4-benzoquinone. 2-Polyprenyl-6-methoxy-1,4-benzoquinone + S-Adenosyl-L-methionine <=> 2-Polyprenyl-3-methyl-6-methoxy-1,4-benzoquinone + S-Adenosyl-L-homocysteine (R08774). Catalysed by demethylmenaquinone methyltransferase / 2-methoxy-6-polyprenyl-1,4-benzoquinol methylase: ubiE.
  meso-2,6-Diaminoheptanedioate <=> UDP-N-acetylmuramoyl-L-alanyl-gamma-D-glutamyl-meso-2,6-diaminopimelate. ATP + UDP-N-acetylmuramoyl-L-alanyl-D-glutamate + meso-2,6-Diaminoheptanedioate <=> ADP + Orthophosphate + UDP-N-acetylmuramoyl-L-alanyl-gamma-D-glutamyl-meso-2,6-diaminopimelate (R02788, EC 6.3.2.13). Catalysed by UDP-N-acetylmuramoyl-L-alanyl-D-glutamate--2,6-diaminopimelate ligase: EBB79_06135.
  UDP-N-acetylmuramoyl-L-alanyl-gamma-D-glutamyl-meso-2,6-diaminopimelate <=> UDP-N-acetylmuramoyl-L-alanyl-D-glutamyl-6-carboxy-L-lysyl-D-alanyl-D-alanine. ATP + UDP-N-acetylmuramoyl-L-alanyl-gamma-D-glutamyl-meso-2,6-diaminopimelate + D-Alanyl-D-alanine <=> ADP + Orthophosphate + UDP-N-acetylmuramoyl-L-alanyl-D-glutamyl-6-carboxy-L-lysyl-D-alanyl-D-alanine (R04617, EC 6.3.2.10). Catalysed by UDP-N-acetylmuramoyl-tripeptide--D-alanyl-D-alanine ligase: murF (EBB79_06140).
  UDP-N-acetylmuramoyl-L-alanyl-D-glutamyl-6-carboxy-L-lysyl-D-alanyl-D-alanine <=> Undecaprenyl-diphospho-N-acetylmuramoyl-L-alanyl-D-glutamyl-meso-2,6-diaminopimeloyl-D-alanyl-D-alanine. UDP-N-acetylmuramoyl-L-alanyl-D-glutamyl-6-carboxy-L-lysyl-D-alanyl-D-alanine + di-trans,poly-cis-Undecaprenyl phosphate <=> UMP + Undecaprenyl-diphospho-N-acetylmuramoyl-L-alanyl-D-glutamyl-meso-2,6-diaminopimeloyl-D-alanyl-D-alanine (R05630, EC 2.7.8.13). Catalysed by phospho-N-acetylmuramoyl-pentapeptide-transferase: EBB79_06145.
  Undecaprenyl-diphospho-N-acetylmuramoyl-L-alanyl-D-glutamyl-meso-2,6-diaminopimeloyl-D-alanyl-D-alanine <=> Undecaprenyl-diphospho-N-acetylmuramoyl-(N-acetylglucosamine)-L-alanyl-D-glutamyl-meso-2,6-diaminopimeloyl-D-alanyl-D-alanine. Undecaprenyl-diphospho-N-acetylmuramoyl-L-alanyl-D-glutamyl-meso-2,6-diaminopimeloyl-D-alanyl-D-alanine + UDP-N-acetyl-alpha-D-glucosamine <=> Undecaprenyl-diphospho-N-acetylmuramoyl-(N-acetylglucosamine)-L-alanyl-D-glutamyl-meso-2,6-diaminopimeloyl-D-alanyl-D-alanine + UDP (R05032, EC 2.4.1.227). Catalysed by UDP-N-acetylglucosamine--N-acetylmuramyl-(pentapeptide) pyrophosphoryl-undecaprenol N-acetylglucosamine transferase: EBB79_06170.
  D-Glucuronolactone <=> D-Glucarate. D-Glucuronolactone + NAD+ + 2 H2O <=> D-Glucarate + NADH + H+ (R02957, EC 1.2.1.3). Catalysed by aldehyde dehydrogenase (NAD+): EBB79_00065, EBB79_11210, EBB79_19250, EBB79_19385.
  2,5-Dioxopentanoate <=> 2-Oxoglutarate. 2,5-Dioxopentanoate + NAD+ + H2O <=> 2-Oxoglutarate + NADH + H+ (R11768, EC 1.2.1.-). Catalysed by alpha-ketoglutaric semialdehyde dehydrogenase: EBB79_05865.
  3-Dehydro-L-gulonate <=> 3-Dehydro-L-gulonate 6-phosphate. 3-Dehydro-L-gulonate + ATP <=> 3-Dehydro-L-gulonate 6-phosphate + ADP (R07127, EC 2.7.1.53). Catalysed by L-xylulokinase: EBB79_22825.
  L-Xylulose <=> L-Xylulose 5-phosphate. ATP + L-Xylulose <=> ADP + L-Xylulose 5-phosphate (R01901, EC 2.7.1.53). Catalysed by L-xylulokinase: EBB79_22825.
  O-Succinyl-L-homoserine <=> 2-Oxobutanoate. O-Succinyl-L-homoserine + H2O <=> 2-Oxobutanoate + Succinate + Ammonia (R00999, EC 2.5.1.48). Catalysed by cystathionine gamma-synthase: EBB79_14825.
  O-Succinyl-L-homoserine <=> L-Homocysteine. O-Succinyl-L-homoserine + Hydrogen sulfide <=> L-Homocysteine + Succinate (R01288, EC 2.5.1.48, 2.5.1.-). Catalysed by cystathionine gamma-synthase: EBB79_14825; O-succinylhomoserine sulfhydrylase: metZ (EBB79_14950).
  Indole-3-acetaldehyde <=> Indole-3-acetate. Indole-3-acetaldehyde + NAD+ + H2O <=> Indole-3-acetate + NADH + H+ (R02678, EC 1.2.1.3). Catalysed by aldehyde dehydrogenase (NAD+): EBB79_00065, EBB79_11210, EBB79_19250, EBB79_19385.
  (Indol-3-yl)acetamide <=> Indole-3-acetate. (Indol-3-yl)acetamide + H2O <=> Indole-3-acetate + Ammonia (R03096, EC 3.5.1.4). Catalysed by amidase: EBB79_13355.
  (Indol-3-yl)acetamide <=> 3-Indoleacetonitrile. (Indol-3-yl)acetamide <=> 3-Indoleacetonitrile + H2O (R04020, EC 4.2.1.84). Catalysed by nitrile hydratase subunit alpha: nthA (EBB79_15465); nitrile hydratase subunit beta: nthB (EBB79_15460).
  Benzoyl-CoA <=> Benzoate. ATP + Benzoate + CoA <=> AMP + Diphosphate + Benzoyl-CoA (R01422, EC 6.2.1.25). Catalysed by 4-hydroxybenzoate-CoA ligase: EBB79_19940.
  4-Hydroxybenzoyl-CoA <=> 4-Hydroxybenzoate. ATP + 4-Hydroxybenzoate + CoA <=> AMP + Diphosphate + 4-Hydroxybenzoyl-CoA (R01300, EC 6.2.1.27). Catalysed by 4-hydroxybenzoate-CoA ligase: EBB79_19940.
  4-Hydroxybenzoyl-CoA <=> 4-Hydroxybenzoate. 4-Hydroxybenzoyl-CoA + H2O <=> 4-Hydroxybenzoate + CoA (R01301, EC 3.1.2.23). Catalysed by 4-hydroxybenzoyl-CoA thioesterase: EBB79_19915.
  Phenylacetyl-CoA <=> Phenylacetic acid. Phenylacetyl-CoA + H2O <=> Phenylacetic acid + CoA (R09840, EC 3.1.2.-). Catalysed by acyl-CoA thioesterase: paaI (EBB79_17810).
  L-Formylkynurenine <=> Formylanthranilate. L-Formylkynurenine + H2O <=> Formylanthranilate + L-Alanine (R03936, EC 3.7.1.3). Catalysed by kynureninase: kynU.
  Anthranilate <=> L-Kynurenine. L-Kynurenine + H2O <=> Anthranilate + L-Alanine (R00987, EC 3.7.1.3). Catalysed by kynureninase: kynU.
  3-Hydroxyanthranilate <=> Cinnavalininate. 2 3-Hydroxyanthranilate + 4 Oxygen <=> Cinnavalininate + 2 Superoxide + 2 Hydrogen peroxide + 2 H+ (R02670, EC 1.11.1.21). Catalysed by catalase-peroxidase: katG.
  Nicotinate D-ribonucleotide <=> Nicotinate. Nicotinate D-ribonucleotide + Diphosphate + ADP + Orthophosphate <=> Nicotinate + 5-Phospho-alpha-D-ribose 1-diphosphate + ATP + H2O + H+ (R01724, EC 6.3.4.21). Catalysed by nicotinate phosphoribosyltransferase: pncB (EBB79_00060).
  Nicotinate <=> Nicotinamide. Nicotinamide + H2O <=> Nicotinate + Ammonia (R01268, EC 3.5.1.19). Catalysed by nicotinamidase/pyrazinamidase: EBB79_00050.
  Nicotinate D-ribonucleotide <=> Deamino-NAD+. Deamino-NAD+ + H2O <=> AMP + Nicotinate D-ribonucleotide (R03004, EC 3.6.1.22). Catalysed by NAD+ diphosphatase: EBB79_18215.
  Nicotinate D-ribonucleotide <=> Nicotinate D-ribonucleoside. Nicotinate D-ribonucleotide + H2O <=> Nicotinate D-ribonucleoside + Orthophosphate (R03346, EC 3.1.3.5). Catalysed by 5'/3'-nucleotidase: surE; 5'-nucleotidase / UDP-sugar diphosphatase: EBB79_07500.
  Nicotinate D-ribonucleoside <=> Nicotinate. Nicotinate D-ribonucleoside + Orthophosphate <=> Nicotinate + alpha-D-Ribose 1-phosphate + H+ (R02295, EC 2.4.2.1). Catalysed by purine-nucleoside phosphorylase: deoD.
  NAD+ <=> NADP+. ATP + NAD+ <=> ADP + NADP+ (R00104, EC 2.7.1.23). Catalysed by NAD+ kinase: EBB79_13360.
  NAD+ <=> NADP+. NADPH + NAD+ <=> NADP+ + NADH (R00112, EC 1.6.1.1). Catalysed by NAD(P) transhydrogenase: EBB79_00345.
  NAD+ <=> NADP+. NADPH + NAD+ + H+ <=> NADP+ + NADH + H+ (R13176, EC 7.1.1.1). Catalysed by proton-translocating NAD(P)+ transhydrogenase subunit alpha: EBB79_06445; proton-translocating NAD(P)+ transhydrogenase subunit beta: EBB79_06450.
  dGDP <=> dGTP. dGTP + Pyruvate <=> dGDP + Phosphoenolpyruvate (R01858, EC 2.7.1.40). Catalysed by pyruvate kinase: pyk.
  dGDP <=> dGMP. ATP + dGMP <=> ADP + dGDP (R02090, EC 2.7.4.8). Catalysed by guanylate kinase: EBB79_10605.
  dCDP <=> dCMP. ATP + dCMP <=> ADP + dCDP (R01665, EC 2.7.4.25). Catalysed by CMP/dCMP kinase: EBB79_16925.
  4-Methyl-2-oxopentanoate <=> L-Leucine. L-Leucine + H2O + NAD+ <=> 4-Methyl-2-oxopentanoate + Ammonia + NADH + H+ (R01088, EC 1.4.1.9). Catalysed by leucine dehydrogenase: EBB79_07045.
